Cardiolipin Biosynthesis CL(8:0/18:0/a-21:0/i-21:0) (SMP0239511)

Organism: Homo sapiens
Category: Metabolite Pathway / Metabolic

Summary:
Cardiolipin (CL) is an important component of the inner mitochondrial membrane where it constitutes about 20% of the total lipid composition. It is essential for the optimal function of numerous enzymes that are involved in mitochondrial energy metabolism (Wikipedia). Cardiolipin biosynthesis occurs mainly in the mitochondria, but there also exists an alternative synthesis route for CDP-diacylglycerol that takes place in the endoplasmic reticulum. This second route may supplement this pathway. All membrane-localized enzymes are coloured dark green in the image. First, dihydroxyacetone phosphate (or glycerone phosphate) from glycolysis is used by the cytosolic enzyme glycerol-3-phosphate dehydrogenase [NAD(+)] to synthesize sn-glycerol 3-phosphate. Second, the mitochondrial outer membrane enzyme glycerol-3-phosphate acyltransferase esterifies an acyl-group to the sn-1 position of sn-glycerol 3-phosphate to form 1-acyl-sn-glycerol 3-phosphate (lysophosphatidic acid or LPA). Third, the enzyme 1-acyl-sn-glycerol-3-phosphate acyltransferase converts LPA into phosphatidic acid (PA or 1,2-diacyl-sn-glycerol 3-phosphate) by esterifying an acyl-group to the sn-2 position of the glycerol backbone. PA is then transferred to the inner mitochondrial membrane to continue cardiolipin synthesis. Fourth, magnesium-dependent phosphatidate cytidylyltransferase catalyzes the conversion of PA into CDP-diacylglycerol. Fifth, CDP-diacylglycerol--glycerol-3-phosphate 3-phosphatidyltransferase synthesizes phosphatidylglycerophosphate (PGP). Sixth, phosphatidylglycerophosphatase and protein-tyrosine phosphatase dephosphorylates PGP to form phosphatidylglycerol (PG). Last, cardiolipin synthase catalyzes the synthesis of cardiolipin by transferring a phosphatidyl group from a second CDP-diacylglycerol to PG. It requires a divalent metal cation cofactor.

Proteins:
Glycerol-3-phosphate dehydrogenase [NAD(+)], cytoplasmic (GPD1, P21695); 1-Acyl-sn-glycerol-3-phosphate acyltransferase epsilon (AGPAT5, Q9NUQ2); Phosphatidate cytidylyltransferase 2 (CDS2, O95674); CDP-diacylglycerol--glycerol-3-phosphate 3-phosphatidyltransferase, mitochondrial (PGS1, Q32NB8); Phosphatidylglycerophosphatase and protein-tyrosine phosphatase 1 (PTPMT1, Q8WUK0); Cardiolipin synthase (CRLS1, Q9UJA2); Glycerol-3-phosphate acyltransferase

Genes in the diagram:
GPAM

Metabolites:
CDP-DG(a-21:0/i-21:0); Coenzyme A; Cytidine monophosphate; Cytidine triphosphate; Dihydroxyacetone phosphate; Glycerol 3-phosphate; Hydrogen Ion; LysoPA(8:0/0:0); NAD; NADH; Octanoyl-CoA; PA(8:0/18:0); PG(16:0/16:0); Phosphate; Pyrophosphate; Stearoyl-CoA; Water

Reactions among these elements:
1. Dihydroxyacetone phosphate + NADH => Glycerol 3-phosphate + NAD; catalyst: Glycerol-3-phosphate dehydrogenase [NAD(+)], cytoplasmic (GPD1)
2. Octanoyl-CoA + Glycerol 3-phosphate => Coenzyme A + LysoPA(8:0/0:0); catalyst: Glycerol-3-phosphate acyltransferase (GPAM)
3. LysoPA(8:0/0:0) + Stearoyl-CoA => Coenzyme A + PA(8:0/18:0); catalyst: 1-Acyl-sn-glycerol-3-phosphate acyltransferase epsilon

References:
PMID 16678169, PMID 21173190, PMID 22409430, PMID 18238778, PMID 24549054, PMID 7772607, PMID 14702039, PMID 17974005